A KEGG organism pathway
Organism: Bradyrhizobium genosp. L (Prokaryotes > Bacteria > Alphaproteobacteria > Bradyrhizobium)
Projected from a reference pathway through KEGG orthologs, so not all of it need apply to this organism.

## Reaction sequence 1
(1) Pantothenate => D-4'-Phosphopantothenate. ATP + Pantothenate <=> ADP + D-4'-Phosphopantothenate (R03018, EC 2.7.1.33). Catalysed by type I pantothenate kinase: IC762_00880.
(2) D-4'-Phosphopantothenate => (R)-4'-Phosphopantothenoyl-L-cysteine. CTP + D-4'-Phosphopantothenate + L-Cysteine <=> CMP + Diphosphate + (R)-4'-Phosphopantothenoyl-L-cysteine (R04231, EC 6.3.2.5). Catalysed by phosphopantothenoylcysteine decarboxylase / phosphopantothenate---cysteine ligase: coaBC (IC762_00320).
(3) (R)-4'-Phosphopantothenoyl-L-cysteine => Pantetheine 4'-phosphate. (R)-4'-Phosphopantothenoyl-L-cysteine <=> Pantetheine 4'-phosphate + CO2 (R03269, EC 4.1.1.36). Catalysed by phosphopantothenoylcysteine decarboxylase / phosphopantothenate---cysteine ligase: coaBC.
(4) Pantetheine 4'-phosphate <=> Dephospho-CoA. ATP + Pantetheine 4'-phosphate <=> Diphosphate + Dephospho-CoA (R03035, EC 2.7.7.3). Catalysed by pantetheine-phosphate adenylyltransferase: coaD (IC762_19040).
(5) Dephospho-CoA => CoA. ATP + Dephospho-CoA <=> ADP + CoA (R00130, EC 2.7.1.24). Catalysed by dephospho-CoA kinase: IC762_00955.

## Reaction sequence 2 (genes listed for only part of it)
(1) L-Valine <=> 3-Methyl-2-oxobutanoic acid. L-Valine + 2-Oxoglutarate <=> 3-Methyl-2-oxobutanoic acid + L-Glutamate (R01214, EC 2.6.1.42). Catalysed by branched-chain amino acid aminotransferase: IC762_06780.
(2) 3-Methyl-2-oxobutanoic acid => 2-Dehydropantoate. 5,10-Methylenetetrahydrofolate + 3-Methyl-2-oxobutanoic acid + H2O <=> Tetrahydrofolate + 2-Dehydropantoate (R01226, EC 2.1.2.11). Catalysed by 3-methyl-2-oxobutanoate hydroxymethyltransferase: panB (IC762_15745).
(3) 2-Dehydropantoate <=> (R)-Pantoate. (R)-Pantoate + NADP+ <=> 2-Dehydropantoate + NADPH + H+ (R02472, EC 1.1.1.169). Catalysed by 2-dehydropantoate 2-reductase: IC762_13205, panE (IC762_01200), IC762_03545, IC762_03685, IC762_04725.
(4) New starting compound: L-Aspartate => beta-Alanine. Reaction R00489. No gene is listed for this step.
(5) (R)-Pantoate + beta-Alanine => Pantothenate. ATP + (R)-Pantoate + beta-Alanine <=> AMP + Diphosphate + Pantothenate (R02473, EC 6.3.2.1). Catalysed by pantoate--beta-alanine ligase: IC762_21235.

## Further reactions
3-Aminopropanal => beta-Alanine. 3-Aminopropanal + NAD+ + H2O <=> beta-Alanine + NADH + H+ (R00904, EC 1.2.1.3). Catalysed by aldehyde dehydrogenase (NAD+): IC762_10590, IC762_10650, IC762_20470, IC762_25955, IC762_05995.
Pantetheine 4'-phosphate <=> Dephospho-CoA. Dephospho-CoA + H2O <=> Pantetheine 4'-phosphate + AMP (R03036, EC 3.6.1.9). Catalysed by nucleoside triphosphate diphosphatase: mazG (IC762_18355).
CoA + Apo-[acyl-carrier protein] => Acyl-carrier protein + Adenosine 3',5'-bisphosphate. CoA + Apo-[acyl-carrier protein] <=> Adenosine 3',5'-bisphosphate + Acyl-carrier protein (R01625, EC 2.7.8.7). Catalysed by holo-[acyl-carrier protein] synthase: IC762_20690.
Pyruvate => (S)-2-Acetolactate. (S)-2-Acetolactate + CO2 <=> 2 Pyruvate (R00226, EC 2.2.1.6). Catalysed by acetolactate synthase I/II/III large subunit: IC762_11560, IC762_14675, IC762_26315, IC762_28125, IC762_28440, IC762_29450, IC762_05810; acetolactate synthase I/III small subunit: ilvN (IC762_26305).
(S)-2-Acetolactate => (R)-2,3-Dihydroxy-3-methylbutanoate. (R)-2,3-Dihydroxy-3-methylbutanoate + NADP+ <=> (S)-2-Acetolactate + NADPH + H+ (R04439, EC 1.1.1.86). Catalysed by ketol-acid reductoisomerase: ilvC (IC762_26285).
(R)-2,3-Dihydroxy-3-methylbutanoate => 3-Methyl-2-oxobutanoic acid. (R)-2,3-Dihydroxy-3-methylbutanoate <=> 3-Methyl-2-oxobutanoic acid + H2O (R04441, EC 4.2.1.9). Catalysed by dihydroxy-acid dehydratase: ilvD (IC762_13245), ilvD (IC762_19360).
3-Ureidopropionate => beta-Alanine. 3-Ureidopropionate + H2O <=> beta-Alanine + CO2 + Ammonia (R00905, EC 3.5.1.6). Catalysed by beta-ureidopropionase / N-carbamoyl-L-amino-acid hydrolase: IC762_11105, IC762_11315, IC762_14025, IC762_17215.
Pantetheine => Pantetheine 4'-phosphate. ATP + Pantetheine <=> ADP + Pantetheine 4'-phosphate (R02971, EC 2.7.1.33). Catalysed by type I pantothenate kinase: IC762_00880.
N-((R)-Pantothenoyl)-L-cysteine => (R)-4'-Phosphopantothenoyl-L-cysteine. ATP + N-((R)-Pantothenoyl)-L-cysteine <=> ADP + (R)-4'-Phosphopantothenoyl-L-cysteine (R04391, EC 2.7.1.33). Catalysed by type I pantothenate kinase: IC762_00880.

Name of this pathway: Pantothenate and CoA biosynthesis - Bradyrhizobium genosp. L
KEGG pathway bgk00770
Class: Metabolism > Metabolism of cofactors and vitamins

## Modules complete in this genome
Valine/isoleucine biosynthesis, pyruvate => valine / 2-oxobutanoate => isoleucine (M00019)
Coenzyme A biosynthesis, pantothenate => CoA (M00120)
